Sphingolipid metabolism in Clostridioides difficile 6503
Subsystem of AGORA2 Clostridioides difficile 6503, a genome-scale metabolic model of Clostridioides difficile 6503, version 2.01. It holds 6 reactions and 9 genes.

1. N-Acetyl-D-galactosaminyl-(N-acetylneuraminyl)-D-galactosyl-D-glucosylceramide Hydrolase (AGAGGCERH)
   N-Acetyl-D-galactosaminyl-1,4-beta-N-acetylneuraminyl-2,3-alpha-D- galactosyl-1,4-beta-D-glucosylceramide + H2O <-> N-acetylneuraminate + GA2  (cytosol)
   Genes: CDF6503_RS0104550 or WP_085051637.1 or WP_038811968.1 or CDF6503_RS0107915 or WP_038810458.1 or CDF6503_RS0116520

2. (N-Acetylneuraminyl)-D-galactosyl-D-glucosylceramide hydrolase (DGALGCH)
   beta-D-Galactosyl-1,4-beta-D-glucosylceramide + N-acetylneuraminate <-> alpha-N-acetylneuraminosyl-(2->3)-beta-D-galactosyl-(1->4)-beta-D-glucosylceramide(1-) + H2O  (cytosol)
   Genes: CDF6503_RS0116520 or WP_038810458.1 or CDF6503_RS0107915 or WP_038811968.1 or WP_085051637.1 or CDF6503_RS0104550

3. Sphingomyelin Phosphodiesterase (HMR_0795), EC 3.1.4.12
   H2O + sphingomyelin betaine -> choline phosphate(1-) + N-acylsphingosine + H+  (cytosol)
   Genes: CDF6503_RS0107675 or CDF6503_RS0107670

4. S-Adenosyl-L-Methionine:Phosphodimethylethanolamine N-Methyltransferase (r0789), EC 2.1.1.103
   Phosphodimethylethanolamine + S-Adenosyl-L-methionine <-> S-Adenosyl-L-homocysteine + choline phosphate(1-)  (cytosol)
   Genes: WP_038810290.1

5. S-Adenosyl-L-Methionine:Methylethanolamine Phosphate N-Methyltransferase (r0788), EC 2.1.1.103
   N-methylethanolaminium phosphate(1-) + S-Adenosyl-L-methionine <-> Phosphodimethylethanolamine + S-Adenosyl-L-homocysteine + 2 H+  (cytosol)
   Genes: WP_038810290.1

6. Sialidase, Cytosol (Neu2) (NEU21)
   N-acetylneuraminosyl-D-galactosyl-N-acetyl-D-galactosaminyl-(N-acetylneuraminosyl)-D-galactosyl-D-glucosylceramide dianion + H2O -> N-acetylneuraminate + ganglioside GM1  (cytosol)
   Genes: WP_085051637.1 or CDF6503_RS0104550 or WP_038810458.1 or CDF6503_RS0116520 or CDF6503_RS0107915 or WP_038811968.1